Propanoate metabolism in an organism or community that the file does not name
Subsystem of bin1.mdl (vicru93/Community-scale-metabolic-modelling-in-AD), a genome-scale metabolic model of an organism or community that the file does not name. It holds 4 reactions and 17 genes.
The model file names no subsystems; reactions are grouped by the subsystem or pathway that their identifiers have in BiGG, VMH, KEGG or MetaCyc, so a group may be only a fragment of its pathway.

reaction | equation | compartment | EC | gene rule | PMID
rxn00675_c0: Propionyladenylate:CoA propionyltransferase | CoA + Propionyladenylate -> AMP + H+ + Propionyl-CoA | cytosol | 6.2.1.1, 6.2.1.17 | bin1.fa_assembly.RAST.CDS.1920_mRNA and bin1.fa_assembly.RAST.CDS.50 and bin1.fa_assembly.RAST.CDS.2041 and bin1.fa_assembly.RAST.CDS.1186_mRNA and bin1.fa_assembly.RAST.CDS.1186 and bin1.fa_assembly.RAST.CDS.1920 and bin1.fa_assembly.RAST.CDS.2041_mRNA and bin1.fa_assembly.RAST.CDS.50_mRNA | -
rxn01710_c0: Propane-1,3-diol:NAD+ 1-oxidoreductase | NADH + H+ + Propanal <-> NAD + Optal | cytosol | 1.1.1.1, 1.1.1.202 | bin1.fa_assembly.RAST.CDS.491 | -
rxn14178_c0: 2-oxobutanoate:ferredoxin 2-oxidoreductase (CoA-propanoylating) | CoA + 2-Oxobutyrate + 2 Oxidizedferredoxin -> CO2 + H+ + Propionyl-CoA + 2 Reducedferredoxin | cytosol | 1.2.7.2, 1.2.7.1 | bin1.fa_assembly.RAST.CDS.1841_mRNA and bin1.fa_assembly.RAST.CDS.1840_mRNA and bin1.fa_assembly.RAST.CDS.1840 and bin1.fa_assembly.RAST.CDS.1838_mRNA and bin1.fa_assembly.RAST.CDS.1841 and bin1.fa_assembly.RAST.CDS.1839 and bin1.fa_assembly.RAST.CDS.1839_mRNA and bin1.fa_assembly.RAST.CDS.1838 | -
rxn00738_c0: 1-aminocyclopropane-1-carboxylate aminohydrolase (isomerizing) | NH3 + 2-Oxobutyrate -> 1-Aminocyclopropane-1-carboxylate + H2O | cytosol | 4.1.99.4, 3.5.99.7 | - | -